AGORA2 Bacillus cereus HuA2 3: Selenoamino acid metabolism
Organism: Bacillus cereus HuA2 3
4 reactions and 19 genes.

1. Cystathionine Gamma-Lyase (HMR_7137), EC 4.4.1.1
   H2O + selenomethionine ⇌ 2-Oxobutanoate + Methaneselenol + Ammonium  (cytosol)
   Genes: 1053202.3.5297.peg

2. Se-Adenosylselenohomocysteine Hydrolase (SEAHCYSHYD), EC 3.3.1.1
   H2O + Se-Adenosylselenohomocysteine → Adenosine + Selenohomocysteine  (cytosol)
   Genes: IG5_RS18710 or WP_016090731.1 or WP_000798728.1 or IG5_RS12225 or IG5_RS18705 or WP_000709520.1 or WP_000816780.1 or IG5_RS04285 or WP_001007270.1 or IG5_RS25425 or WP_000806314.1 or IG5_RS00890 or WP_001001101.1

3. Selanocystathionine Beta-Synthase (SELCYSTS), EC 4.2.1.22
   Selenohomocysteine + L-serine → H2O + Selenocystathionine  (cytosol)
   Genes: IG5_RS25985

4. selenocysteine synthase (SELCYSS), EC 2.9.1.1
   Selenophosphate + L-Seryl-tRNA(Sec) → H+ + phosphate + L-Selenocysteinyl-tRNA(Sec)  (cytosol)
   Genes: IG5_RS00970 or WP_000976872.1 or IG5_RS21890 or WP_000975464.1

Genes: 1053202.3.5297.peg, IG5_RS18710, WP_016090731.1, WP_000798728.1, IG5_RS12225, IG5_RS18705, WP_000709520.1, WP_000816780.1, IG5_RS04285, WP_001007270.1, IG5_RS25425, WP_000806314.1, IG5_RS00890, WP_001001101.1, IG5_RS00970, WP_000976872.1, IG5_RS21890, WP_000975464.1, IG5_RS25985